Benzoate degradation - Riemerella anatipestifer RA-CH-2
KEGG pathway rae00362
Organism: Riemerella anatipestifer RA-CH-2 (Prokaryotes > Bacteria > Bacteroidota > Riemerella)
Projected from a reference pathway through KEGG orthologs, so not all of it need apply to this organism.
Class: Metabolism > Xenobiotics biodegradation and metabolism

Reactions
- 3-Oxoadipyl-CoA => Succinyl-CoA + Acetyl-CoA. Succinyl-CoA + Acetyl-CoA <=> CoA + 3-Oxoadipyl-CoA (R00829, EC 2.3.1.16). Catalysed by acetyl-CoA acyltransferase: G148_1567.
- 3-Hydroxypimeloyl-CoA => 3-Oxopimeloyl-CoA. 3-Hydroxypimeloyl-CoA + NAD+ <=> 3-Oxopimeloyl-CoA + NADH + H+ (R05305, EC 1.1.1.35). Catalysed by 3-hydroxyacyl-CoA dehydrogenase: G148_1568.
- 3-Oxopimeloyl-CoA => Glutaryl-CoA. 3-Oxopimeloyl-CoA + CoA <=> Glutaryl-CoA + Acetyl-CoA (R05586, EC 2.3.1.16). Catalysed by acetyl-CoA acyltransferase: G148_1567.
- Glutaryl-CoA => Crotonoyl-CoA. Glutaryl-CoA + Electron-transferring flavoprotein <=> Crotonoyl-CoA + Reduced electron-transferring flavoprotein + CO2 (R02488, EC 1.3.8.6). Catalysed by glutaryl-CoA dehydrogenase: G148_1301.
- (S)-3-Hydroxybutanoyl-CoA => Acetoacetyl-CoA. (S)-3-Hydroxybutanoyl-CoA + NADP+ <=> Acetoacetyl-CoA + NADPH + H+ (R01976, EC 1.1.1.157). Catalysed by 3-hydroxybutyryl-CoA dehydrogenase: G148_1381.
- Acetoacetyl-CoA => Acetyl-CoA. 2 Acetyl-CoA <=> CoA + Acetoacetyl-CoA (R00238, EC 2.3.1.16, 2.3.1.9). Catalysed by acetyl-CoA C-acetyltransferase: G148_0925; acetyl-CoA acyltransferase: G148_1567.

Compounds on the reference map, across all species
Pyruvate; Acetyl-CoA; Oxaloacetate; Acetaldehyde; Catechol; Succinyl-CoA; Phenol; 4-Hydroxybenzoate; Benzoate; 2,3-Dihydroxybenzoate; 3,4-Dihydroxybenzoate; Acetoacetyl-CoA; Benzoyl-CoA; Glutaryl-CoA; Hydroquinone; 3-Hydroxybenzoate; 2-Hydroxy-2,4-pentadienoate; 2,5-Dihydroxybenzoate; 2-Hydroxymuconate semialdehyde; 3-Oxoadipate; Crotonoyl-CoA; Pimeloyl-CoA; (S)-3-Hydroxybutanoyl-CoA; 3-Carboxy-cis,cis-muconate; 2-Carboxy-2,5-dihydro-5-oxofuran-2-acetate; Benzene; Resorcinol; 2-Maleylacetate; 3-Oxoadipyl-CoA; Glutaconyl-1-CoA; cis,cis-Muconate; 2-Hydroxymuconate; 4-Methoxybenzoate; Benzene-1,2,4-triol; 4-Hydroxybenzoyl-CoA; gamma-Oxalocrotonate; 2-Oxo-2,3-dihydrofuran-5-acetate; 4-Hydroxy-2-oxopentanoate; 2-Pyrone-4,6-dicarboxylate; 3-Hydroxy-cis,cis-muconate; 4-Oxocyclohexanecarboxylate; cis-1,2-Dihydrobenzene-1,2-diol; 4-Carboxy-4-hydroxy-2-oxoadipate; (1E,3E)-4-Hydroxybuta-1,3-diene-1,2,4-tricarboxylate; trans-4-Hydroxycyclohexanecarboxylate; (1E)-4-Oxobut-1-ene-1,2,4-tricarboxylate; 3-Carboxy-2-hydroxymuconate semialdehyde; 4-Carboxy-2-hydroxymuconate semialdehyde; 3-Carboxy-2,5-dihydro-5-oxofuran-2-acetate; 2-Hydroxy-2-hydropyrone-4,6-dicarboxylate; Parapyruvate; 4-Methylene-2-oxoglutarate; (1R,6S)-1,6-Dihydroxycyclohexa-2,4-diene-1-carboxylate; Cyclohexa-1,5-diene-1-carbonyl-CoA; 2-Aminobenzenesulfonate; 3-Sulfocatechol; 3-Hydroxypimeloyl-CoA; 3-Oxopimeloyl-CoA; 6-Carboxyhex-2-enoyl-CoA; 6-Hydroxycyclohex-1-ene-1-carbonyl-CoA; Cyclohexa-2,5-diene-1-carbonyl-CoA; Cyclohexa-1,4-diene-1-carbonyl-CoA; Cyclohex-1-ene-1-carbonyl-CoA; 2-Hydroxycyclohexane-1-carbonyl-CoA; 2-Oxocyclohexane-1-carbonyl-CoA; 6-Oxocyclohex-1-ene-1-carbonyl-CoA; Cyclohexane-1-carboxylate; Cyclohexane-1-carbonyl-CoA; 5-Carboxy-2-pentenoyl-CoA; (S)-5-Oxo-2,5-dihydrofuran-2-acetate; 3,4-Didehydroadipyl-CoA; 3,4-Didehydroadipyl-CoA semialdehyde; 2,3-Epoxy-2,3-dihydrobenzoyl-CoA; 2,6-Dihydroxybenzoate; cis-4-Hydroxycyclohexane-1-carboxylate; 4-Oxocyclohex-2-ene-1-carboxylate; 4-Oxocyclohex-2,5-dienecarboxylate

Related pathways
- Glycolysis / Gluconeogenesis; Citrate cycle (TCA cycle); Tyrosine metabolism; Phenylalanine metabolism; Folate biosynthesis
